Vitamin B12 metabolism in Staphylococcus aureus M0077
Subsystem of AGORA2 Staphylococcus aureus M0077, a genome-scale metabolic model of Staphylococcus aureus M0077, version 2.01. It holds 11 reactions and 3 genes.

reaction | equation | compartment | EC | gene rule | PMID
Cobinamide adenyltransferase | ATP + Cobinamide + H+ <=> Adenosyl cobinamide + triphosphate(5-) | cytosol | 2.5.1.17 | - | -
Adenosyl cobinamide kinase | Adenosyl cobinamide + ATP => Adenosyl cobinamide phosphate + ADP + H+ | cytosol | 2.7.1.156 | - | -
Adenosyl cobinamide phosphate guanyltransferase | Adenosyl cobinamide phosphate + GTP + H+ => Adenosine-GDP-cobinamide + Diphosphate | cytosol | 2.7.1.156 | - | -
Adenosylcobalamin 5-phosphate synthase | Adenosine-GDP-cobinamide + N1-(alpha-D-ribosyl)-5,6-dimethylbenzimidazole => Adenosylcobalamin + GMP + H+ | cytosol | 3.1.3.73 | - | -
cob(I)alamin adenosyltransferase | ATP + Cob(I)alamin + H+ <=> Adenosylcobalamin + triphosphate(5-) | cytosol | 2.5.1.17 | - | -
Oxygen Independent coproporphyrinogen-III oxidase | 2 S-Adenosyl-L-methionine + Coproporphyrinogen III => 2 CO2 + 2 5-Deoxyadenosine + 2 L-methionine + Protoporphyrinogen IX | cytosol | 1.3.99.22 | - | -
alpha-ribazole 5-phosphate phosphatase | N1-(5-Phospho-alpha-D-ribosyl)-5,6-dimethylbenzimidazole + H2O => phosphate + N1-(alpha-D-ribosyl)-5,6-dimethylbenzimidazole | cytosol | 3.1.3.- | - | -
S adenosyl L methionine uroporphyrinogen III C methyltransferase | S-Adenosyl-L-methionine + Uroporphyrinogen III <=> S-Adenosyl-L-homocysteine + H+ + Precorrin 1 | cytosol | - | UG1_RS05290 | -
S adenosyl L methionine precorrin 1 C methyltransferase | S-Adenosyl-L-methionine + Precorrin 1 <=> S-Adenosyl-L-homocysteine + dihydrosirohydrochlorin | cytosol | - | UG1_RS05290 | -
sirohydrochlorin dehydrogenase (NAD) | dihydrosirohydrochlorin + NAD+ => H+ + NADH + sirohydrochlorin | cytosol | 1.3.1.76, 2.1.1.107 | 1158509.3.233_2.peg or 1158509.3.448_1.peg | -
sirohydrochlorin ferrochelatase | Fe2+ + sirohydrochlorin => 3 H+ + Siroheme | cytosol | 2.1.1.107, 1.3.1.76, 4.99.1.4 | - | -

Genes: UG1_RS05290, 1158509.3.233_2.peg, 1158509.3.448_1.peg